# Metabolic pathways - Corynebacterium atypicum (part 2 of 4)
KEGG pathway cax01100
Organism: Corynebacterium atypicum (Prokaryotes > Bacteria > Actinomycetota > Corynebacterium)
Genes are placed on KEGG's reference pathway by orthology. The organism may not use every step.

Valine/isoleucine biosynthesis, pyruvate => valine / 2-oxobutanoate => isoleucine (module M00019, partly present)
1. Pyruvate <=> (S)-2-Acetolactate. (S)-2-Acetolactate + CO2 <=> 2 Pyruvate (R00226, EC 2.2.1.6). Catalysed by acetolactate synthase I/III small subunit: CATYP_06130.
2. (S)-2-Acetolactate <=> 3-Hydroxy-3-methyl-2-oxobutanoic acid (R05071, EC 1.1.1.86). Catalysed by ketol-acid reductoisomerase: CATYP_06125.
3. 3-Hydroxy-3-methyl-2-oxobutanoic acid => (R)-2,3-Dihydroxy-3-methylbutanoate. (R)-2,3-Dihydroxy-3-methylbutanoate + NADP+ <=> 3-Hydroxy-3-methyl-2-oxobutanoic acid + NADPH + H+ (R04440, EC 1.1.1.86). Catalysed by ketol-acid reductoisomerase: CATYP_06125.
Alternative to steps 2-3: (S)-2-Acetolactate => (R)-2,3-Dihydroxy-3-methylbutanoate. (R)-2,3-Dihydroxy-3-methylbutanoate + NADP+ <=> (S)-2-Acetolactate + NADPH + H+ (R04439, EC 1.1.1.86). Catalysed by ketol-acid reductoisomerase: CATYP_06125.
4. (R)-2,3-Dihydroxy-3-methylbutanoate <=> 3-Methyl-2-oxobutanoic acid. Reaction R04441. No gene is listed for this step.
5. 3-Methyl-2-oxobutanoic acid <=> L-Valine. L-Valine + 2-Oxoglutarate <=> 3-Methyl-2-oxobutanoic acid + L-Glutamate (R01214, EC 2.6.1.42). Catalysed by branched-chain amino acid aminotransferase: CATYP_07505.
6. New starting compound: 2-Oxobutanoate <=> (S)-2-Aceto-2-hydroxybutanoate. Pyruvate + 2-Oxobutanoate <=> (S)-2-Aceto-2-hydroxybutanoate + CO2 (R08648, EC 2.2.1.6). Catalysed by acetolactate synthase I/III small subunit: CATYP_06130.
7. (S)-2-Aceto-2-hydroxybutanoate <=> (R)-3-Hydroxy-3-methyl-2-oxopentanoate (R05069, EC 1.1.1.86). Catalysed by ketol-acid reductoisomerase: CATYP_06125.
8. (R)-3-Hydroxy-3-methyl-2-oxopentanoate => (R)-2,3-Dihydroxy-3-methylpentanoate. (R)-2,3-Dihydroxy-3-methylpentanoate + NADP+ <=> (R)-3-Hydroxy-3-methyl-2-oxopentanoate + NADPH + H+ (R05068, EC 1.1.1.86). Catalysed by ketol-acid reductoisomerase: CATYP_06125.
9. (R)-2,3-Dihydroxy-3-methylpentanoate <=> (S)-3-Methyl-2-oxopentanoic acid. Reaction R05070. No gene is listed for this step.
10. (S)-3-Methyl-2-oxopentanoic acid <=> L-Isoleucine. L-Isoleucine + 2-Oxoglutarate <=> (S)-3-Methyl-2-oxopentanoic acid + L-Glutamate (R02199, EC 2.6.1.42). Catalysed by branched-chain amino acid aminotransferase: CATYP_07505.

Methionine biosynthesis, aspartate => homoserine => methionine (module M00017, partly present)
1. L-Aspartate <=> 4-Phospho-L-aspartate. Reaction R00480 (CATYP_00895), as in step 1 of module M00016.
2. 4-Phospho-L-aspartate <=> L-Aspartate 4-semialdehyde. Reaction R02291 (CATYP_00900), as in step 2 of module M00016.
3. L-Aspartate 4-semialdehyde <=> L-Homoserine. Reaction R01773 (CATYP_06445), as in step 3 of module M00018. Alternatively: Reaction R01775 (CATYP_06445), as in step 3 of module M00018.
4. L-Homoserine <=> O-Succinyl-L-homoserine. Succinyl-CoA + L-Homoserine <=> CoA + O-Succinyl-L-homoserine (R01777, EC 2.3.1.46). Catalysed by homoserine O-acetyltransferase/O-succinyltransferase: CATYP_02485.
5. O-Succinyl-L-homoserine <=> L-Cystathionine. O-Succinyl-L-homoserine + L-Cysteine <=> L-Cystathionine + Succinate (R03260, EC 2.5.1.48). Catalysed by cystathionine gamma-synthase: CATYP_08290.
6. From the product of step 3: L-Homoserine <=> O-Phospho-L-homoserine. Reaction R01771 (CATYP_06440), as in step 4 of module M00018.
7. O-Phospho-L-homoserine <=> L-Cystathionine. Reaction R13363. No gene is listed for this step.
8. L-Cystathionine <=> L-Homocysteine. Reaction R01286. No gene is listed for this step.
9. L-Homocysteine <=> L-Methionine. 5-Methyltetrahydropteroyltri-L-glutamate + L-Homocysteine <=> Tetrahydropteroyltri-L-glutamate + L-Methionine (R04405, EC 2.1.1.14). Catalysed by 5-methyltetrahydropteroyltriglutamate--homocysteine methyltransferase: CATYP_00920, CATYP_07200.

C5 isoprenoid biosynthesis, non-mevalonate pathway (module M00096, partly present)
1. D-Glyceraldehyde 3-phosphate + Pyruvate <=> 1-Deoxy-D-xylulose 5-phosphate. Pyruvate + D-Glyceraldehyde 3-phosphate <=> 1-Deoxy-D-xylulose 5-phosphate + CO2 (R05636, EC 2.2.1.7). Catalysed by 1-deoxy-D-xylulose-5-phosphate synthase: CATYP_04530.
2. 1-Deoxy-D-xylulose 5-phosphate <=> 2-C-Methyl-D-erythritol 4-phosphate. 2-C-Methyl-D-erythritol 4-phosphate + NADP+ <=> 1-Deoxy-D-xylulose 5-phosphate + NADPH + H+ (R05688, EC 1.1.1.267). Catalysed by 1-deoxy-D-xylulose-5-phosphate reductoisomerase: CATYP_04100.
3. 2-C-Methyl-D-erythritol 4-phosphate <=> 4-(Cytidine 5'-diphospho)-2-C-methyl-D-erythritol. 2-C-Methyl-D-erythritol 4-phosphate + CTP <=> 4-(Cytidine 5'-diphospho)-2-C-methyl-D-erythritol + Diphosphate (R05633, EC 2.7.7.60). Catalysed by 2-C-methyl-D-erythritol 4-phosphate cytidylyltransferase: CATYP_08980.
4. 4-(Cytidine 5'-diphospho)-2-C-methyl-D-erythritol <=> 2-Phospho-4-(cytidine 5'-diphospho)-2-C-methyl-D-erythritol. 4-(Cytidine 5'-diphospho)-2-C-methyl-D-erythritol + ATP <=> 2-Phospho-4-(cytidine 5'-diphospho)-2-C-methyl-D-erythritol + ADP (R05634, EC 2.7.1.148). Catalysed by 4-diphosphocytidyl-2-C-methyl-D-erythritol kinase: CATYP_03435.
5. 2-Phospho-4-(cytidine 5'-diphospho)-2-C-methyl-D-erythritol <=> 2-C-Methyl-D-erythritol 2,4-cyclodiphosphate. 2-Phospho-4-(cytidine 5'-diphospho)-2-C-methyl-D-erythritol <=> 2-C-Methyl-D-erythritol 2,4-cyclodiphosphate + CMP (R05637, EC 4.6.1.12). Catalysed by 2-C-methyl-D-erythritol 2,4-cyclodiphosphate synthase: CATYP_08975.
6. 2-C-Methyl-D-erythritol 2,4-cyclodiphosphate <=> 1-Hydroxy-2-methyl-2-butenyl 4-diphosphate. 2-C-Methyl-D-erythritol 2,4-cyclodiphosphate + 2 Reduced ferredoxin <=> 1-Hydroxy-2-methyl-2-butenyl 4-diphosphate + H2O + 2 Oxidized ferredoxin (R08689, EC 1.17.7.1). Catalysed by (E)-4-hydroxy-3-methylbut-2-enyl-diphosphate synthase: CATYP_04110. Alternatively: 1-Hydroxy-2-methyl-2-butenyl 4-diphosphate + H2O + Oxidized flavodoxin <=> 2-C-Methyl-D-erythritol 2,4-cyclodiphosphate + Reduced flavodoxin (R10859, EC 1.17.7.3). Catalysed by (E)-4-hydroxy-3-methylbut-2-enyl-diphosphate synthase: CATYP_04110.
7. 1-Hydroxy-2-methyl-2-butenyl 4-diphosphate <=> Isopentenyl diphosphate. Reaction R05884. No gene is listed for this step.
8. Isopentenyl diphosphate <=> Dimethylallyl diphosphate (R01123, EC 5.3.3.2). Catalysed by isopentenyl-diphosphate Delta-isomerase: CATYP_07900.

Riboflavin biosynthesis, plants and bacteria, GTP => riboflavin/FMN/FAD (module M00125, partly present)
1. GTP <=> 2,5-Diamino-6-(5-phospho-D-ribosylamino)pyrimidin-4(3H)-one. GTP + 4 H2O <=> Formate + 2,5-Diamino-6-(5-phospho-D-ribosylamino)pyrimidin-4(3H)-one + 2 Orthophosphate (R00425, EC 3.5.4.25). Catalysed by 3,4-dihydroxy 2-butanone 4-phosphate synthase / GTP cyclohydrolase II: CATYP_04935.
2. 2,5-Diamino-6-(5-phospho-D-ribosylamino)pyrimidin-4(3H)-one <=> 5-Amino-6-(5'-phosphoribosylamino)uracil. Reaction R03459. No gene is listed for this step.
3. 5-Amino-6-(5'-phosphoribosylamino)uracil <=> 5-Amino-6-(5'-phospho-D-ribitylamino)uracil. Reaction R03458. No gene is listed for this step.
4. 5-Amino-6-(5'-phospho-D-ribitylamino)uracil <=> 5-Amino-6-(1-D-ribitylamino)uracil. Reaction R07280. No gene is listed for this step.
5. New starting compound: D-Ribulose 5-phosphate <=> L-3,4-Dihydroxybutan-2-one 4-phosphate. D-Ribulose 5-phosphate <=> L-3,4-Dihydroxybutan-2-one 4-phosphate + Formate (R07281, EC 4.1.99.12). Catalysed by 3,4-dihydroxy 2-butanone 4-phosphate synthase / GTP cyclohydrolase II: CATYP_04935.
6. 5-Amino-6-(1-D-ribitylamino)uracil + L-3,4-Dihydroxybutan-2-one 4-phosphate <=> 6,7-Dimethyl-8-(D-ribityl)lumazine. 5-Amino-6-(1-D-ribitylamino)uracil + L-3,4-Dihydroxybutan-2-one 4-phosphate <=> 6,7-Dimethyl-8-(D-ribityl)lumazine + 2 H2O + Orthophosphate (R04457, EC 2.5.1.78). Catalysed by 6,7-dimethyl-8-ribityllumazine synthase: CATYP_04940.
7. 6,7-Dimethyl-8-(D-ribityl)lumazine <=> Riboflavin. 2 6,7-Dimethyl-8-(D-ribityl)lumazine <=> Riboflavin + 5-Amino-6-(1-D-ribitylamino)uracil (R00066, EC 2.5.1.9). Catalysed by riboflavin synthase: CATYP_04930.
8. Riboflavin <=> FMN. ATP + Riboflavin <=> ADP + FMN (R00549, EC 2.7.1.26). Catalysed by riboflavin kinase / FMN adenylyltransferase: CATYP_04205.
9. FMN <=> FAD. ATP + FMN <=> Diphosphate + FAD (R00161, EC 2.7.7.2). Catalysed by riboflavin kinase / FMN adenylyltransferase: CATYP_04205.

Histidine biosynthesis, PRPP => histidine (module M00026, partly present)
1. 5-Phospho-alpha-D-ribose 1-diphosphate <=> 1-(5-Phospho-D-ribosyl)-ATP. 1-(5-Phospho-D-ribosyl)-ATP + Diphosphate <=> ATP + 5-Phospho-alpha-D-ribose 1-diphosphate (R01071, EC 2.4.2.17). Catalysed by ATP phosphoribosyltransferase: CATYP_05220.
2. 1-(5-Phospho-D-ribosyl)-ATP <=> Phosphoribosyl-AMP. Reaction R04035. No gene is listed for this step.
3. Phosphoribosyl-AMP <=> 5-(5-Phospho-D-ribosylaminoformimino)-1-(5-phosphoribosyl)-imidazole-4-carboxamide. Reaction R04037. No gene is listed for this step.
4. 5-(5-Phospho-D-ribosylaminoformimino)-1-(5-phosphoribosyl)-imidazole-4-carboxamide <=> N-(5'-Phospho-D-1'-ribulosylformimino)-5-amino-1-(5''-phospho-D-ribosyl)-4-imidazolecarboxamide (R04640, EC 5.3.1.16). Catalysed by phosphoribosyl isomerase A: CATYP_07090.
5. N-(5'-Phospho-D-1'-ribulosylformimino)-5-amino-1-(5''-phospho-D-ribosyl)-4-imidazolecarboxamide <=> D-erythro-1-(Imidazol-4-yl)glycerol 3-phosphate. N-(5'-Phospho-D-1'-ribulosylformimino)-5-amino-1-(5''-phospho-D-ribosyl)-4-imidazolecarboxamide + L-Glutamine <=> D-erythro-1-(Imidazol-4-yl)glycerol 3-phosphate + 1-(5'-Phosphoribosyl)-5-amino-4-imidazolecarboxamide + L-Glutamate (R04558, EC 4.3.2.10). Catalysed by imidazole glycerol-phosphate synthase subunit HisF: CATYP_07080; imidazole glycerol-phosphate synthase subunit HisH: CATYP_07095.
6. D-erythro-1-(Imidazol-4-yl)glycerol 3-phosphate <=> 3-(Imidazol-4-yl)-2-oxopropyl phosphate. D-erythro-1-(Imidazol-4-yl)glycerol 3-phosphate <=> 3-(Imidazol-4-yl)-2-oxopropyl phosphate + H2O (R03457, EC 4.2.1.19). Catalysed by imidazoleglycerol-phosphate dehydratase: CATYP_07110.
7. 3-(Imidazol-4-yl)-2-oxopropyl phosphate <=> L-Histidinol phosphate. L-Histidinol phosphate + 2-Oxoglutarate <=> 3-(Imidazol-4-yl)-2-oxopropyl phosphate + L-Glutamate (R03243, EC 2.6.1.9). Catalysed by histidinol-phosphate aminotransferase: CATYP_00485.
8. L-Histidinol phosphate <=> L-Histidinol. L-Histidinol phosphate + H2O <=> L-Histidinol + Orthophosphate (R03013, EC 3.1.3.15). Catalysed by histidinol-phosphatase: CATYP_03000.
9. L-Histidinol <=> L-Histidinal. Reaction R03012. No gene is listed for this step.
10. L-Histidinal <=> L-Histidine. Reaction R01163. No gene is listed for this step.

De novo pyrimidine biosynthesis, glutamine (+ PRPP) => UMP (module M00051, partly present)
1. L-Glutamine <=> Carbamoyl phosphate. 2 ATP + L-Glutamine + HCO3- + H2O <=> 2 ADP + Orthophosphate + L-Glutamate + Carbamoyl phosphate (R00575, EC 6.3.5.5). Catalysed by carbamoyl-phosphate synthase large subunit: carB (CATYP_04870); carbamoyl-phosphate synthase small subunit: CATYP_04865.
2. Carbamoyl phosphate <=> N-Carbamoyl-L-aspartate. Carbamoyl phosphate + L-Aspartate <=> Orthophosphate + N-Carbamoyl-L-aspartate (R01397, EC 2.1.3.2). Catalysed by aspartate carbamoyltransferase catalytic subunit: CATYP_04855.
3. N-Carbamoyl-L-aspartate <=> (S)-Dihydroorotate. (S)-Dihydroorotate + H2O <=> N-Carbamoyl-L-aspartate (R01993, EC 3.5.2.3). Catalysed by dihydroorotase: pyrC (CATYP_04860).
4. (S)-Dihydroorotate <=> Orotate. (S)-Dihydroorotate + Quinone <=> Orotate + Hydroquinone (R01868, EC 1.3.5.2). Catalysed by dihydroorotate dehydrogenase: CATYP_05180.
5. Orotate + 5-Phospho-alpha-D-ribose 1-diphosphate <=> Orotidine 5'-phosphate. Orotidine 5'-phosphate + Diphosphate <=> Orotate + 5-Phospho-alpha-D-ribose 1-diphosphate (R01870, EC 2.4.2.10). Catalysed by orotate phosphoribosyltransferase: CATYP_09365.
6. Orotidine 5'-phosphate <=> UMP. Orotidine 5'-phosphate <=> UMP + CO2 (R00965, EC 4.1.1.23). Catalysed by orotidine-5'-phosphate decarboxylase: CATYP_04875.

Heme biosynthesis, plants and bacteria, glutamate => heme (module M00121, partly present)
1. L-Glutamate <=> L-Glutamyl-tRNA(Glu). tRNA(Glu) + L-Glutamate + ATP <=> L-Glutamyl-tRNA(Glu) + Diphosphate + AMP (R05578, EC 6.1.1.17). Catalysed by glutamyl-tRNA synthetase: CATYP_06075.
2. L-Glutamyl-tRNA(Glu) <=> (S)-4-Amino-5-oxopentanoate. Reaction R04109. No gene is listed for this step.
3. (S)-4-Amino-5-oxopentanoate <=> 5-Aminolevulinate. 5-Aminolevulinate <=> (S)-4-Amino-5-oxopentanoate (R02272, EC 5.4.3.8). Catalysed by glutamate-1-semialdehyde 2,1-aminomutase: CATYP_01680.
4. 5-Aminolevulinate <=> Porphobilinogen. 2 5-Aminolevulinate <=> Porphobilinogen + 2 H2O (R00036, EC 4.2.1.24). Catalysed by porphobilinogen synthase: CATYP_01650.
5. Porphobilinogen <=> Hydroxymethylbilane. 4 Porphobilinogen + H2O <=> Hydroxymethylbilane + 4 Ammonia (R00084, EC 2.5.1.61). Catalysed by hydroxymethylbilane synthase: CATYP_01635.
6. Hydroxymethylbilane <=> Uroporphyrinogen III. Reaction R03165. No gene is listed for this step.
7. Uroporphyrinogen III <=> Coproporphyrinogen III. Uroporphyrinogen III <=> Coproporphyrinogen III + 4 CO2 (R03197, EC 4.1.1.37). Catalysed by uroporphyrinogen decarboxylase: CATYP_01670.
8. Coproporphyrinogen III <=> Protoporphyrinogen IX. Reaction R03220 or R06895. No gene is listed for this step.
9. Protoporphyrinogen IX <=> Protoporphyrin. Protoporphyrinogen IX + 3 Oxygen <=> Protoporphyrin + 3 Hydrogen peroxide (R03222, EC 1.3.3.4). Catalysed by protoporphyrinogen/coproporphyrinogen III oxidase: CATYP_01675.
10. Protoporphyrin <=> Heme. Reaction R00310. No gene is listed for this step.

Arginine biosynthesis, glutamate => acetylcitrulline => arginine (module M00845, partly present)
1. L-Glutamate <=> N-Acetyl-L-glutamate. Acetyl-CoA + L-Glutamate <=> CoA + N-Acetyl-L-glutamate (R00259, EC 2.3.1.1). Catalysed by N-acetylglutamate synthase: CATYP_09225.
2. N-Acetyl-L-glutamate <=> N-Acetyl-L-glutamate 5-phosphate. ATP + N-Acetyl-L-glutamate <=> ADP + N-Acetyl-L-glutamate 5-phosphate (R02649, EC 2.7.2.8). Catalysed by acetylglutamate kinase: CATYP_05740.
3. N-Acetyl-L-glutamate 5-phosphate <=> N-Acetyl-L-glutamate 5-semialdehyde. N-Acetyl-L-glutamate 5-semialdehyde + Orthophosphate + NADP+ <=> N-Acetyl-L-glutamate 5-phosphate + NADPH + H+ (R03443, EC 1.2.1.38). Catalysed by N-acetyl-gamma-glutamyl-phosphate reductase: CATYP_05750.
4. N-Acetyl-L-glutamate 5-semialdehyde <=> N-Acetylornithine. N-Acetylornithine + 2-Oxoglutarate <=> N-Acetyl-L-glutamate 5-semialdehyde + L-Glutamate (R02283, EC 2.6.1.11). Catalysed by acetylornithine/N-succinyldiaminopimelate aminotransferase: argD.
5. N-Acetylornithine + Carbamoyl phosphate <=> N-Acetyl-L-citrulline. Reaction R07245. No gene is listed for this step.
6. N-Acetyl-L-citrulline <=> L-Citrulline. Reaction R09107. No gene is listed for this step.
7. L-Citrulline + L-Aspartate <=> N-(L-Arginino)succinate. ATP + L-Citrulline + L-Aspartate <=> AMP + Diphosphate + N-(L-Arginino)succinate (R01954, EC 6.3.4.5). Catalysed by argininosuccinate synthase: CATYP_05720.
8. N-(L-Arginino)succinate <=> L-Arginine + Fumarate. N-(L-Arginino)succinate <=> Fumarate + L-Arginine (R01086, EC 4.3.2.1). Catalysed by argininosuccinate lyase: CATYP_05715.

Heme biosynthesis, bacteria, glutamyl-tRNA => coproporphyrin III => heme (module M00926, partly present)
1. L-Glutamyl-tRNA(Glu) <=> (S)-4-Amino-5-oxopentanoate. Reaction R04109. No gene is listed for this step.
2. (S)-4-Amino-5-oxopentanoate <=> 5-Aminolevulinate. Reaction R02272 (CATYP_01680), as in step 3 of module M00121.
3. 5-Aminolevulinate <=> Porphobilinogen. Reaction R00036 (CATYP_01650), as in step 4 of module M00121.
4. Porphobilinogen <=> Hydroxymethylbilane. Reaction R00084 (CATYP_01635), as in step 5 of module M00121.
5. Hydroxymethylbilane <=> Uroporphyrinogen III. Reaction R03165. No gene is listed for this step.
6. Uroporphyrinogen III <=> Coproporphyrinogen III. Reaction R03197 (CATYP_01670), as in step 7 of module M00121.
7. Coproporphyrinogen III <=> Coproporphyrin III. Coproporphyrinogen III + 3 Oxygen <=> Coproporphyrin III + 3 Hydrogen peroxide (R04178, EC 1.3.3.15). Catalysed by protoporphyrinogen/coproporphyrinogen III oxidase: CATYP_01675.
8. Coproporphyrin III <=> Fe-coproporphyrin III. Reaction R11329. No gene is listed for this step.
9. Fe-coproporphyrin III <=> Heme. Fe-coproporphyrin III + 2 Hydrogen peroxide <=> Heme + 2 CO2 + 4 H2O (R11522, EC 1.3.98.5). Catalysed by hydrogen peroxide-dependent heme synthase: CATYP_04545.

Methylcitrate cycle (module M00982, partly present)
1. Oxaloacetate + Propanoyl-CoA <=> 2-Methylcitrate. Reaction R00931. No gene is listed for this step.
2. 2-Methylcitrate <=> 2-Methyl-trans-aconitate. Reaction R11263. No gene is listed for this step.
3. 2-Methyl-trans-aconitate <=> (Z)-But-2-ene-1,2,3-tricarboxylate. Reaction R11264. No gene is listed for this step.
4. (Z)-But-2-ene-1,2,3-tricarboxylate <=> (2S,3R)-3-Hydroxybutane-1,2,3-tricarboxylate. (2S,3R)-3-Hydroxybutane-1,2,3-tricarboxylate <=> (Z)-But-2-ene-1,2,3-tricarboxylate + H2O (R04425, EC 4.2.1.99). Catalysed by aconitate hydratase A / 2-methylisocitrate dehydratase: acnA.
5. (2S,3R)-3-Hydroxybutane-1,2,3-tricarboxylate <=> Succinate. (2S,3R)-3-Hydroxybutane-1,2,3-tricarboxylate <=> Pyruvate + Succinate (R00409, EC 4.1.3.30). Catalysed by isocitrate/methylisocitrate lyase: CATYP_06920.
6. Succinate <=> Fumarate. Reaction R02164 (sdhA, CATYP_01515, CATYP_01505), as in step 8 of module M00009.
7. Fumarate <=> (S)-Malate. Reaction R01082 (aspA), as in step 9 of module M00009.
8. (S)-Malate <=> Oxaloacetate. Reaction R00342 (CATYP_08145), as in step 10 of module M00009. Alternatively: Reaction R00361 (CATYP_04125), as in step 10 of module M00009.

UDP-MurNAc biosynthesis, Fru-6P => UDP-MurNAc (module M00995, partly present)
1. D-Fructose 6-phosphate <=> D-Glucosamine 6-phosphate. L-Glutamine + D-Fructose 6-phosphate <=> L-Glutamate + D-Glucosamine 6-phosphate (R00768, EC 2.6.1.16). Catalysed by glutamine---fructose-6-phosphate transaminase (isomerizing): CATYP_02325.
2. D-Glucosamine 6-phosphate <=> alpha-D-Glucosamine 1-phosphate. alpha-D-Glucosamine 1-phosphate <=> D-Glucosamine 6-phosphate (R02060, EC 5.4.2.10). Catalysed by phosphoglucosamine mutase: CATYP_02300.
3. alpha-D-Glucosamine 1-phosphate <=> N-Acetyl-alpha-D-glucosamine 1-phosphate. Reaction R05332. No gene is listed for this step.
4. N-Acetyl-alpha-D-glucosamine 1-phosphate <=> UDP-N-acetyl-alpha-D-glucosamine. Reaction R00416. No gene is listed for this step.
5. UDP-N-acetyl-alpha-D-glucosamine <=> UDP-N-acetyl-3-(1-carboxyvinyl)-D-glucosamine. Phosphoenolpyruvate + UDP-N-acetyl-alpha-D-glucosamine <=> UDP-N-acetyl-3-(1-carboxyvinyl)-D-glucosamine + Orthophosphate (R00660, EC 2.5.1.7). Catalysed by UDP-N-acetylglucosamine 1-carboxyvinyltransferase: CATYP_08665.
6. UDP-N-acetyl-3-(1-carboxyvinyl)-D-glucosamine <=> UDP-N-acetylmuramate. UDP-N-acetylmuramate + NAD+ <=> UDP-N-acetyl-3-(1-carboxyvinyl)-D-glucosamine + NADH + H+ (R03191, EC 1.3.1.98). Catalysed by UDP-N-acetylmuramate dehydrogenase: murB (CATYP_01560). Alternatively: UDP-N-acetylmuramate + NADP+ <=> UDP-N-acetyl-3-(1-carboxyvinyl)-D-glucosamine + NADPH + H+ (R03192, EC 1.3.1.98). Catalysed by UDP-N-acetylmuramate dehydrogenase: murB.

Molybdenum cofactor biosynthesis, GTP => molybdenum cofactor (module M00880, partly present)
1. GTP <=> (8S)-3',8-Cyclo-7,8-dihydroguanosine 5'-triphosphate. GTP + S-Adenosyl-L-methionine + Reduced acceptor <=> (8S)-3',8-Cyclo-7,8-dihydroguanosine 5'-triphosphate + 5'-Deoxyadenosine + L-Methionine + Acceptor (R09394, EC 4.1.99.22). Catalysed by GTP 3',8-cyclase: CATYP_06510.
2. (8S)-3',8-Cyclo-7,8-dihydroguanosine 5'-triphosphate <=> Precursor Z. (8S)-3',8-Cyclo-7,8-dihydroguanosine 5'-triphosphate + H2O <=> Precursor Z + Diphosphate (R11372, EC 4.6.1.17). Catalysed by cyclic pyranopterin monophosphate synthase: CATYP_06520.
3. Precursor Z <=> Molybdopterin. Precursor Z + 2 Thiocarboxy-[sulfur-carrier protein] <=> Molybdopterin + 2 Sulfur-carrier protein (R09395, EC 2.8.1.12). Catalysed by molybdopterin synthase catalytic subunit: CATYP_06535.
4. Molybdopterin <=> Adenylated molybdopterin. Reaction R09726. No gene is listed for this step.
5. Adenylated molybdopterin <=> Molybdoenzyme molybdenum cofactor. Adenylated molybdopterin + Molybdate <=> Molybdoenzyme molybdenum cofactor + AMP + H2O (R09735, EC 2.10.1.1). Catalysed by molybdopterin molybdotransferase: CATYP_03350, CATYP_06545.

Adenine ribonucleotide degradation, AMP => Urate (module M00958, partly present)
1. AMP <=> IMP. Reaction R00181. No gene is listed for this step.
2. IMP <=> Inosine. IMP + H2O <=> Inosine + Orthophosphate (R01126, EC 3.1.3.5). Catalysed by 5'-nucleotidase: CATYP_07695.
3. From the substrate of step 1: AMP <=> Adenosine. AMP + H2O <=> Adenosine + Orthophosphate (R00183, EC 3.1.3.5). Catalysed by 5'-nucleotidase: CATYP_07695.
4. Adenosine <=> Inosine. Adenosine + H2O <=> Inosine + Ammonia (R01560, EC 3.5.4.4). Catalysed by purine-nucleoside/S-methyl-5'-thioadenosine phosphorylase / adenosine deaminase: CATYP_07300.
5. Inosine <=> Hypoxanthine. Inosine + Orthophosphate <=> Hypoxanthine + alpha-D-Ribose 1-phosphate (R01863, EC 2.4.2.1). Catalysed by purine-nucleoside/S-methyl-5'-thioadenosine phosphorylase / adenosine deaminase: CATYP_07300.
6. Hypoxanthine <=> Xanthine. Reaction R01768 or R01769. No gene is listed for this step.
7. Xanthine <=> Urate. Reaction R02103 or R02107. No gene is listed for this step.

Phenylalanine biosynthesis, chorismate => phenylpyruvate => phenylalanine (module M00024, partly present)
1. Chorismate <=> Prephenate (R01715, EC 5.4.99.5). Catalysed by chorismate mutase: CATYP_03245.
2. Prephenate <=> Phenylpyruvate. Prephenate <=> Phenylpyruvate + H2O + CO2 (R01373, EC 4.2.1.51). Catalysed by prephenate dehydratase: CATYP_10015.
3. Phenylpyruvate <=> L-Phenylalanine. L-Phenylalanine + 2-Oxoglutarate <=> Phenylpyruvate + L-Glutamate (R00694, EC 2.6.1.9). Catalysed by histidinol-phosphate aminotransferase: CATYP_00485.

Tyrosine biosynthesis, chorismate => HPP => tyrosine (module M00025, partly present)
1. Chorismate <=> Prephenate. Reaction R01715 (CATYP_03245), as in step 1 of module M00024.
2. Prephenate <=> 3-(4-Hydroxyphenyl)pyruvate. Prephenate + NAD+ <=> 3-(4-Hydroxyphenyl)pyruvate + CO2 + NADH + H+ (R01728, EC 1.3.1.12). Catalysed by prephenate dehydrogenase: CATYP_00515.
3. 3-(4-Hydroxyphenyl)pyruvate <=> L-Tyrosine. L-Tyrosine + 2-Oxoglutarate <=> 3-(4-Hydroxyphenyl)pyruvate + L-Glutamate (R00734, EC 2.6.1.9). Catalysed by histidinol-phosphate aminotransferase: CATYP_00485.

GABA (gamma-Aminobutyrate) shunt (module M00027, partly present)
1. L-Glutamate <=> 4-Aminobutanoate. Reaction R00261. No gene is listed for this step.
2. 4-Aminobutanoate <=> Succinate semialdehyde. 4-Aminobutanoate + 2-Oxoglutarate <=> Succinate semialdehyde + L-Glutamate (R01648, EC 2.6.1.19). Catalysed by 4-aminobutyrate aminotransferase / (S)-3-amino-2-methylpropionate transaminase / 5-aminovalerate transaminase: CATYP_07025.
3. Succinate semialdehyde <=> Succinate. Succinate semialdehyde + NAD+ + H2O <=> Succinate + NADH + H+ (R00713, EC 1.2.1.16). Catalysed by succinate-semialdehyde dehydrogenase / glutarate-semialdehyde dehydrogenase: gabD2 (CATYP_00230), CATYP_02980, CATYP_07045. Alternatively: Succinate semialdehyde + NADP+ + H2O <=> Succinate + NADPH + H+ (R00714, EC 1.2.1.16, 1.2.1.79). Catalysed by succinate-semialdehyde dehydrogenase / glutarate-semialdehyde dehydrogenase: gabD2, CATYP_02980, CATYP_07045.

Methionine degradation (module M00035, partly present)
1. L-Methionine <=> S-Adenosyl-L-methionine. Orthophosphate + Diphosphate + S-Adenosyl-L-methionine <=> ATP + L-Methionine + H2O (R00177, EC 2.5.1.6). Catalysed by S-adenosylmethionine synthetase: CATYP_01150, CATYP_04900, CATYP_09685, CATYP_10615.
2. S-Adenosyl-L-methionine <=> S-Adenosyl-L-homocysteine. S-Adenosyl-L-methionine + DNA cytosine <=> S-Adenosyl-L-homocysteine + 5-Methylcytosine in DNA (R04858, EC 2.1.1.37). Catalysed by DNA (cytosine-5)-methyltransferase 1: CATYP_09675, CATYP_10605.
3. S-Adenosyl-L-homocysteine <=> L-Homocysteine. S-Adenosyl-L-homocysteine + H2O <=> Adenosine + L-Homocysteine (R00192, EC 3.13.2.1). Catalysed by adenosylhomocysteinase: CATYP_02750.
4. L-Serine + L-Homocysteine <=> L-Cystathionine. Reaction R01290. No gene is listed for this step.

Pyrimidine ribonucleotide biosynthesis, UMP => UDP/UTP,CDP/CTP (module M00052, partly present)
1. UMP <=> UDP. ATP + UMP <=> ADP + UDP (R00158, EC 2.7.4.22). Catalysed by uridylate kinase: pyrH (CATYP_04075).
2. UDP <=> UTP. ATP + UDP <=> ADP + UTP (R00156, EC 2.7.4.6). Catalysed by nucleoside-diphosphate kinase: CATYP_08110.
3. UTP <=> CTP. Reaction R00571 or R00573. No gene is listed for this step.
4. CTP <=> CDP. ATP + CDP <=> ADP + CTP (R00570, EC 2.7.4.6). Catalysed by nucleoside-diphosphate kinase: CATYP_08110.

Pantothenate biosynthesis, valine/L-aspartate => pantothenate (module M00119, partly present)
1. L-Valine <=> 3-Methyl-2-oxobutanoic acid. Reaction R01214 (CATYP_07505), as in step 5 of module M00019.
2. 3-Methyl-2-oxobutanoic acid <=> 2-Dehydropantoate. Reaction R01226. No gene is listed for this step.
3. 2-Dehydropantoate <=> (R)-Pantoate. Reaction R02472. No gene is listed for this step.
4. New starting compound: L-Aspartate <=> beta-Alanine. L-Aspartate <=> beta-Alanine + CO2 (R00489, EC 4.1.1.11). Catalysed by aspartate 1-decarboxylase: CATYP_10250.
5. (R)-Pantoate + beta-Alanine <=> Pantothenate. ATP + (R)-Pantoate + beta-Alanine <=> AMP + Diphosphate + Pantothenate (R02473, EC 6.3.2.1). Catalysed by pantoate--beta-alanine ligase: CATYP_07955, CATYP_09080.

Coenzyme A biosynthesis, pantothenate => CoA (module M00120, partly present)
1. Pantothenate <=> D-4'-Phosphopantothenate. ATP + Pantothenate <=> ADP + D-4'-Phosphopantothenate (R03018, EC 2.7.1.33). Catalysed by type I pantothenate kinase: CATYP_03670.
2. D-4'-Phosphopantothenate <=> (R)-4'-Phosphopantothenoyl-L-cysteine. Reaction R04230 or R04231. No gene is listed for this step.
3. (R)-4'-Phosphopantothenoyl-L-cysteine <=> Pantetheine 4'-phosphate. Reaction R03269. No gene is listed for this step.
4. Pantetheine 4'-phosphate <=> Dephospho-CoA. ATP + Pantetheine 4'-phosphate <=> Diphosphate + Dephospho-CoA (R03035, EC 2.7.7.3). Catalysed by pantetheine-phosphate adenylyltransferase: CATYP_05900.
5. Dephospho-CoA <=> CoA. ATP + Dephospho-CoA <=> ADP + CoA (R00130, EC 2.7.1.24). Catalysed by dephospho-CoA kinase: CATYP_05850.

Isoleucine biosynthesis, pyruvate => 2-oxobutanoate (module M00535, partly present)
1. Pyruvate <=> (R)-2-Methylmalate. Reaction R07399. No gene is listed for this step.
2. (R)-2-Methylmalate <=> 2-Methylmaleate. (R)-2-Methylmalate <=> 2-Methylmaleate + H2O (R03896, EC 4.2.1.35). Catalysed by 3-isopropylmalate/(R)-2-methylmalate dehydratase large subunit: CATYP_05990; 3-isopropylmalate/(R)-2-methylmalate dehydratase small subunit: CATYP_05985.
3. 2-Methylmaleate <=> D-erythro-3-Methylmalate. 2-Methylmaleate + H2O <=> D-erythro-3-Methylmalate (R03898, EC 4.2.1.35). Catalysed by 3-isopropylmalate/(R)-2-methylmalate dehydratase large subunit: CATYP_05990; 3-isopropylmalate/(R)-2-methylmalate dehydratase small subunit: CATYP_05985.
4. D-erythro-3-Methylmalate <=> 2-Oxobutanoate. 2-Oxobutanoate + CO2 + NADH + H+ <=> D-erythro-3-Methylmalate + NAD+ (R00994, EC 1.1.1.85). Catalysed by 3-isopropylmalate dehydrogenase: CATYP_06100.

Glycine cleavage system (module M00621, partly present)
1. Glycine + Lipoylprotein <=> [Protein]-S8-aminomethyldihydrolipoyllysine + CO2. Reaction R03425. No gene is listed for this step.
2. [Protein]-S8-aminomethyldihydrolipoyllysine + Tetrahydrofolate <=> Dihydrolipoylprotein + 5,10-Methylenetetrahydrofolate + Ammonia (R04125, EC 2.1.2.10). Catalysed by glycine cleavage system T protein (aminomethyltransferase): CATYP_07530.
3. Dihydrolipoylprotein <=> Lipoylprotein. Dihydrolipoylprotein + NAD+ <=> Lipoylprotein + NADH + H+ (R03815, EC 1.8.1.4). Catalysed by dihydrolipoyl dehydrogenase: CATYP_01495.
4. From the substrate of step 2: Glycine + Tetrahydrofolate <=> Ammonia + 5,10-Methylenetetrahydrofolate. Glycine + Tetrahydrofolate + NAD+ <=> 5,10-Methylenetetrahydrofolate + Ammonia + CO2 + NADH + H+ (R01221, EC 1.4.1.27). Catalysed by dihydrolipoyl dehydrogenase: CATYP_01495; glycine cleavage system T protein (aminomethyltransferase): CATYP_07530; glycine cleavage system H protein: CATYP_07535.

Trehalose biosynthesis, D-glucose-1P => trehalose (module M00565, partly present)
1. D-Glucose 1-phosphate <=> ADP-glucose. ATP + D-Glucose 1-phosphate <=> Diphosphate + ADP-glucose (R00948, EC 2.7.7.27). Catalysed by glucose-1-phosphate adenylyltransferase: CATYP_06795.
2. ADP-glucose <=> Amylose. Reaction R02421. No gene is listed for this step.
3. Amylose <=> Starch (R02110, EC 2.4.1.18). Catalysed by 1,4-alpha-glucan branching enzyme: CATYP_06325.
4. Starch <=> Maltodextrin. Reaction R11261. No gene is listed for this step.
5. Maltodextrin <=> 1-alpha-D-[(1->4)-alpha-D-Glucosyl](n-1)-alpha-D-glucopyranoside (R01824, EC 5.4.99.15). Catalysed by (1->4)-alpha-D-glucan 1-alpha-D-glucosylmutase: CATYP_07150.
6. 1-alpha-D-[(1->4)-alpha-D-Glucosyl](n-1)-alpha-D-glucopyranoside <=> alpha,alpha-Trehalose. Reaction R11256. No gene is listed for this step.

Leucine biosynthesis, 2-oxoisovalerate => 2-oxoisocaproate (module M00432, partly present)
1. 3-Methyl-2-oxobutanoic acid + Acetyl-CoA <=> alpha-Isopropylmalate. Reaction R01213. No gene is listed for this step.
2. alpha-Isopropylmalate => (2R,3S)-3-Isopropylmalate. alpha-Isopropylmalate <=> 2-Isopropylmaleate + H2O (R03968, EC 4.2.1.33). Catalysed by 3-isopropylmalate/(R)-2-methylmalate dehydratase large subunit: CATYP_05990; 3-isopropylmalate/(R)-2-methylmalate dehydratase small subunit: CATYP_05985. Then: (2R,3S)-3-Isopropylmalate <=> 2-Isopropylmaleate + H2O (R04001, EC 4.2.1.33). Catalysed by 3-isopropylmalate/(R)-2-methylmalate dehydratase large subunit: CATYP_05990; 3-isopropylmalate/(R)-2-methylmalate dehydratase small subunit: CATYP_05985.
3. (2R,3S)-3-Isopropylmalate <=> 4-Methyl-2-oxopentanoate. (2R,3S)-3-Isopropylmalate + NAD+ <=> (2S)-2-Isopropyl-3-oxosuccinate + NADH + H+ (R04426, EC 1.1.1.85). Catalysed by 3-isopropylmalate dehydrogenase: CATYP_06100. Then: 4-Methyl-2-oxopentanoate + CO2 <=> (2S)-2-Isopropyl-3-oxosuccinate (R01652). Non-enzymatic.

Guanine ribonucleotide degradation, GMP => Urate (module M00959, partly present)
1. GMP <=> Guanosine. GMP + H2O <=> Guanosine + Orthophosphate (R01227, EC 3.1.3.5). Catalysed by 5'-nucleotidase: CATYP_07695.
2. Guanosine <=> Guanine. Guanosine + Orthophosphate <=> Guanine + alpha-D-Ribose 1-phosphate (R02147, EC 2.4.2.1). Catalysed by purine-nucleoside/S-methyl-5'-thioadenosine phosphorylase / adenosine deaminase: CATYP_07300.
3. Guanine <=> Xanthine. Reaction R01676. No gene is listed for this step.
4. Xanthine <=> Urate. Reaction R02103 or R02107. No gene is listed for this step.

Further reactions
Acetoacetyl-[acp] <=> (3R)-3-Hydroxybutanoyl-[acyl-carrier protein]. (3R)-3-Hydroxybutanoyl-[acyl-carrier protein] + NADP+ <=> Acetoacetyl-[acp] + NADPH + H+ (R04533, EC 1.1.1.100). Catalysed by 3-oxoacyl-[acyl-carrier protein] reductase: fabG (CATYP_00380).
3-Oxohexanoyl-[acp] <=> (3R)-3-Hydroxyhexanoyl-[acyl-carrier protein]. (3R)-3-Hydroxyhexanoyl-[acyl-carrier protein] + NADP+ <=> 3-Oxohexanoyl-[acp] + NADPH + H+ (R04953, EC 1.1.1.100). Catalysed by 3-oxoacyl-[acyl-carrier protein] reductase: fabG.
3-Oxooctanoyl-[acp] <=> (3R)-3-Hydroxyoctanoyl-[acyl-carrier protein]. (3R)-3-Hydroxyoctanoyl-[acyl-carrier protein] + NADP+ <=> 3-Oxooctanoyl-[acp] + NADPH + H+ (R04536, EC 1.1.1.100). Catalysed by 3-oxoacyl-[acyl-carrier protein] reductase: fabG.
3-Oxodecanoyl-[acp] <=> (3R)-3-Hydroxydecanoyl-[acyl-carrier protein]. (3R)-3-Hydroxydecanoyl-[acyl-carrier protein] + NADP+ <=> 3-Oxodecanoyl-[acp] + NADPH (R04534, EC 1.1.1.100). Catalysed by 3-oxoacyl-[acyl-carrier protein] reductase: fabG.
3-Oxododecanoyl-[acp] <=> (3R)-3-Hydroxydodecanoyl-[acyl-carrier protein]. (3R)-3-Hydroxydodecanoyl-[acyl-carrier protein] + NADP+ <=> 3-Oxododecanoyl-[acp] + NADPH + H+ (R04964, EC 1.1.1.100). Catalysed by 3-oxoacyl-[acyl-carrier protein] reductase: fabG.
